One subsystem of . (ModelSEED/MicrobiomeNotebooks), a genome-scale metabolic model of Phocaeicola dorei DSM 17855: 4 reactions and 1 gene.
The model file names no subsystems; reactions are grouped by the subsystem or pathway that their identifiers have in BiGG, VMH, KEGG or MetaCyc, so a group may be only a fragment of its pathway.

reaction | equation | compartment | EC | gene rule | PMID
rxn44084_c0 | (2S)-2,3-bis{[(3R,7R,11R)-3,7,11,15-tetramethylhexadecyl]oxy}propyl phosphate + CTP => PPi + 5'-O-[({[(2S)-2,3-bis{[(3R,7R,11R)-3,7,11,15-tetramethylhexadecyl]oxy}propoxy]phosphinato}oxy)phosphinato]cytidine | cytosol | 2.7.7.67 | - | -
[c0] | L-Serine + 5'-O-[({[(2S)-2,3-bis{[(3R,7R,11R)-3,7,11,15-tetramethylhexadecyl]oxy}propoxy]phosphinato}oxy)phosphinato]cytidine => CMP + H+ + (2S,8S,13R,17R,21R)-2-azaniumyl-13,17,21,25-tetramethyl-5-oxido-8-{[(3R,7R,11R)-3,7,11,15-tetramethylhexadecyl]oxy}-4,6,10-trioxa-5-phosphahexacosan-1-oate 5-oxide | cytosol | 2.7.8.38 | NONBJF_10215 | -
rxn45998_c0 | H+ + (2S,8S,13R,17R,21R)-2-azaniumyl-13,17,21,25-tetramethyl-5-oxido-8-{[(3R,7R,11R)-3,7,11,15-tetramethylhexadecyl]oxy}-4,6,10-trioxa-5-phosphahexacosan-1-oate 5-oxide => CO2 + 2,3-O-phytanyl-sn-glycero-1-phosphoethanolamine | cytosol | - | - | -
archaetidylserine decarboxylase | H+ + (2S,8S,12E,16E,20E)-2-azaniumyl-13,17,21,25-tetramethyl-5-oxido-8-{[(2E,6E,10E)-3,7,11,15-tetramethylhexadeca-2,6,10,14-tetraen-1-yl]oxy}-4,6,10-trioxa-5-phosphahexacosa-12,16,20,24-tetraen-1-oate 5-oxide => CO2 + 2,3-bis-O-geranylgeranyl-sn-glycero-1-phosphoethanolamine | cytosol | - | - | -

Subsystem: archaetidylserine and archaetidylethanolamine biosynthesis